One subsystem of Escherichia_30 (cgj-tang/MAMBO_MCMC_run), a genome-scale metabolic model of an organism or community that the file does not name: 7 reactions and 15 genes.
The model file names no subsystems; reactions are grouped by the subsystem or pathway that their identifiers have in BiGG, VMH, KEGG or MetaCyc, so a group may be only a fragment of its pathway.

1. membrane alanyl aminopeptidase, EC 3.4.11.1, 3.4.11.2, 3.4.11.23
   H2O + Cys-Gly ⇌ Glycine + L-Cysteine  (cytosol_0)
   Genes: (kb|g.2944.peg.4058) or (kb|g.2944.peg.4785) or (kb|g.2944.peg.2894) or ((kb|g.2944.peg.2960) or (kb|g.2944.peg.3248)) or (kb|g.2944.peg.3521) or (kb|g.2944.peg.3248) or (kb|g.2944.peg.3092) or (kb|g.2944.peg.673)

2. gamma-L-Glutamyl-L-cysteine:glycine ligase (ADP-forming), EC 6.3.2.3
   ATP + Glycine + gamma-Glutamylcysteine → ADP + Phosphate + GSH + H+  (cytosol_0)
   Genes: kb|g.2944.peg.3525

3. gamma-L-Glutamyl-L-cysteinyl-glycine:spermidine ligase (ADP-forming), EC 6.3.1.8, 6.3.1.9
   ATP + GSH + Spermidine → ADP + Phosphate + H+ + Glutathionylspermidine  (cytosol_0)
   Genes: kb|g.2944.peg.3179

4. gamma-L-Glutamyl-L-cysteinyl-glycine:spermidine amidase, EC 3.5.1.-, 3.5.1.78
   H2O + Glutathionylspermidine ⇌ GSH + Spermidine  (cytosol_0)
   Genes: kb|g.2944.peg.3179

5. Glutathione:hydrogen-peroxide oxidoreductase, EC 1.11.1.9
   H2O2 + 2 GSH → 2 H2O + Oxidized glutathione  (cytosol_0)
   Genes: kb|g.2944.peg.700

6. glutathione:NADP+ oxidoreductase, EC 1.6.4.2, 1.8.1.7
   NADP + 2 GSH ⇌ NADPH + H+ + Oxidized glutathione  (cytosol_0)
   Genes: kb|g.2944.peg.1047

7. glutathione hydralase (periplasmic), EC 2.3.2.2, 3.4.19.13
   H2O + GSH ⇌ L-Glutamate + Cys-Gly  (cytosol_0)
   Genes: (kb|g.2944.peg.1999) or (kb|g.2944.peg.4680) or (kb|g.2944.peg.4509)

Subsystem: Glutathione metabolism